One subsystem of AL3-h (cdanielmachado/yeast_36_strains), a genome-scale metabolic model of Saccharomyces cerevisiae S288C: 43 reactions and 4 genes.
The model file names no subsystems; reactions are grouped by the subsystem or pathway that their identifiers have in BiGG, VMH, KEGG or MetaCyc, so a group may be only a fragment of its pathway.

1. 3  4 hydroxyphenyl pyruvate peroxisomal transport via proton symport
   3-(4-Hydroxyphenyl)pyruvate [cytosol] + H+ [cytosol] <-> 3-(4-Hydroxyphenyl)pyruvate [peroxisome/glyoxysome] + H+ [peroxisome/glyoxysome]

2. 4 hydroxy 2 oxoglutarate peroxisomal transport via diffusion
   4 Hydroxy 2 oxoglutarate [cytosol] <-> 4 Hydroxy 2 oxoglutarate [peroxisome/glyoxysome]

3. Acetylcarnitine transport out of peroxisome
   O Acetylcarnitine [peroxisome/glyoxysome] -> O Acetylcarnitine [cytosol]

4. Acetate transport  peroxisomal
   Acetate [cytosol] <-> Acetate [peroxisome/glyoxysome]

5. AKG transporter  peroxisome
   2-Oxoglutarate [cytosol] <-> 2-Oxoglutarate [peroxisome/glyoxysome]

6. Aspartate glutamate peroxisomal shuttle
   L-Aspartate [cytosol] + L-Glutamate [peroxisome/glyoxysome] <-> L-Aspartate [peroxisome/glyoxysome] + L-Glutamate [cytosol]

7. AMPATP transporter  peroxisomal
   AMP [peroxisome/glyoxysome] + ATP [cytosol] + H+ [peroxisome/glyoxysome] -> AMP [cytosol] + ATP [peroxisome/glyoxysome] + H+ [cytosol]
   Genes: ANT1

8. ADPATP transporter  peroxisomal
   ADP [peroxisome/glyoxysome] + ATP [cytosol] + H+ [peroxisome/glyoxysome] -> ADP [cytosol] + ATP [peroxisome/glyoxysome] + H+ [cytosol]
   Genes: ANT1

9. CO2 peroxisomal transport
   CO2 [cytosol] <-> CO2 [peroxisome/glyoxysome]

10. Carnitine acetylcarnitine carrier  peroxisomal
   O Acetylcarnitine [peroxisome/glyoxysome] + L-Carnitine [cytosol] -> O Acetylcarnitine [cytosol] + L-Carnitine [peroxisome/glyoxysome]

11. Carnitine transport into peroxsiome
   L-Carnitine [cytosol] -> L-Carnitine [peroxisome/glyoxysome]

12. Cystathione peroxisomal transport
   L-Cystathionine [cytosol] <-> L-Cystathionine [peroxisome/glyoxysome]

13. L erythro 4 hydroxyglutamate peroxisomal transport via diffusion
   L erythro 4 Hydroxyglutamate [cytosol] <-> L erythro 4 Hydroxyglutamate [peroxisome/glyoxysome]

14. Fatty acid peroxisomal transport
   Decanoate (n-C10:0) [cytosol] -> Decanoate (n-C10:0) [peroxisome/glyoxysome]

15. Fatty acid peroxisomal transport
   Dodecanoate (n-C12:0) [cytosol] -> Dodecanoate (n-C12:0) [peroxisome/glyoxysome]

16. Fatty acid peroxisomal transport via ABC system
   ATP [peroxisome/glyoxysome] + H2O [peroxisome/glyoxysome] + Tetradecanoyl-CoA (n-C14:0CoA) [cytosol] -> ADP [peroxisome/glyoxysome] + H+ [peroxisome/glyoxysome] + Phosphate [peroxisome/glyoxysome] + Tetradecanoyl-CoA (n-C14:0CoA) [peroxisome/glyoxysome]
   Genes: PXA1 and PXA2

17. Fatty acid peroxisomal transport
   Tetradecanoate (n-C14:0) [cytosol] -> Tetradecanoate (n-C14:0) [peroxisome/glyoxysome]

18. Fatty acid peroxisomal transport via ABC system
   ATP [peroxisome/glyoxysome] + H2O [peroxisome/glyoxysome] + Tetradecenoyl-CoA (n-C14:1CoA) [cytosol] -> ADP [peroxisome/glyoxysome] + H+ [peroxisome/glyoxysome] + Phosphate [peroxisome/glyoxysome] + Tetradecenoyl-CoA (n-C14:1CoA) [peroxisome/glyoxysome]
   Genes: PXA1 and PXA2

19. Fatty acid peroxisomal transport
   Tetradecenoate (n-C14:1) [cytosol] -> Tetradecenoate (n-C14:1) [peroxisome/glyoxysome]

20. Fatty acyl CoA peroxisomal transport via ABC system
   ATP [peroxisome/glyoxysome] + H2O [peroxisome/glyoxysome] + Palmitoyl-CoA (n-C16:0CoA) [cytosol] -> ADP [peroxisome/glyoxysome] + H+ [peroxisome/glyoxysome] + Phosphate [peroxisome/glyoxysome] + Palmitoyl-CoA (n-C16:0CoA) [peroxisome/glyoxysome]
   Genes: PXA1 and PXA2

21. Fatty acid peroxisomal transport
   Hexadecanoate (n-C16:0) [cytosol] -> Hexadecanoate (n-C16:0) [peroxisome/glyoxysome]

22. Fatty acyl CoA peroxisomal transport via ABC system
   ATP [peroxisome/glyoxysome] + H2O [peroxisome/glyoxysome] + Hexadecenoyl-CoA (n-C16:1CoA) [cytosol] -> ADP [peroxisome/glyoxysome] + H+ [peroxisome/glyoxysome] + Hexadecenoyl-CoA (n-C16:1CoA) [peroxisome/glyoxysome] + Phosphate [peroxisome/glyoxysome]
   Genes: PXA1 and PXA2

23. Fatty acid peroxisomal transport
   Hexadecenoate (n-C16:1) [cytosol] -> Hexadecenoate (n-C16:1) [peroxisome/glyoxysome]

24. Fatty acyl CoA transport via ABC system
   ATP [peroxisome/glyoxysome] + H2O [peroxisome/glyoxysome] + Stearoyl-CoA (n-C18:0CoA) [cytosol] -> ADP [peroxisome/glyoxysome] + H+ [peroxisome/glyoxysome] + Phosphate [peroxisome/glyoxysome] + Stearoyl-CoA (n-C18:0CoA) [peroxisome/glyoxysome]
   Genes: PXA1 and PXA2

25. Fatty acyl CoA peroxisomal transport via ABC system
   ATP [peroxisome/glyoxysome] + H2O [peroxisome/glyoxysome] + Octadecenoyl-CoA (n-C18:1CoA) [cytosol] -> ADP [peroxisome/glyoxysome] + H+ [peroxisome/glyoxysome] + Octadecenoyl-CoA (n-C18:1CoA) [peroxisome/glyoxysome] + Phosphate [peroxisome/glyoxysome]
   Genes: PXA1 and PXA2

26. Fatty acyl CoA peroxisomal transport via ABC system
   ATP [peroxisome/glyoxysome] + H2O [peroxisome/glyoxysome] + Octadecynoyl CoA n C182CoA [cytosol] -> ADP [peroxisome/glyoxysome] + H+ [peroxisome/glyoxysome] + Octadecynoyl CoA n C182CoA [peroxisome/glyoxysome] + Phosphate [peroxisome/glyoxysome]
   Genes: PXA1 and PXA2

27. Fatty acid peroxisomal transport
   Tetracosanoate n C240 [cytosol] -> Tetracosanoate n C240 [peroxisome/glyoxysome]
   Genes: FAT1

28. Fatty acid peroxisomal transport
   Hexacosanoate n C260 [cytosol] -> Hexacosanoate n C260 [peroxisome/glyoxysome]
   Genes: FAT1

29. Fatty acid peroxisomal transport
   Octanoate (n-C8:0) [cytosol] -> Octanoate (n-C8:0) [peroxisome/glyoxysome]

30. Glyoxylate transport  peroxisomal
   Glyoxylate [cytosol] <-> Glyoxylate [peroxisome/glyoxysome]

31. H2O transport  peroxisomal
   H2O [cytosol] <-> H2O [peroxisome/glyoxysome]

32. Homocysteine peroxisomal transport via proton symport
   H+ [cytosol] + L-Homocysteine [cytosol] <-> H+ [peroxisome/glyoxysome] + L-Homocysteine [peroxisome/glyoxysome]

33. Fatty acid intracellular transport
   Hexacosanoyl CoA n C260CoA [cytosol] <-> Hexacosanoyl CoA n C260CoA [peroxisome/glyoxysome]

34. Ammonia peroxisomal transport
   Ammonium [cytosol] <-> Ammonium [peroxisome/glyoxysome]

35. NMN peroxisomal transport via proton symport
   H+ [cytosol] + NMN [cytosol] <-> H+ [peroxisome/glyoxysome] + NMN [peroxisome/glyoxysome]

36. Phosphate peroxisomal transport via proton symport
   H+ [cytosol] + Phosphate [cytosol] <-> H+ [peroxisome/glyoxysome] + Phosphate [peroxisome/glyoxysome]

37. Oxidized thioredoxin peroxisomal transport via diffusion
   Oxidized thioredoxin [cytosol] <-> Oxidized thioredoxin [peroxisome/glyoxysome]

38. Reduced thioredoxin peroxisomal transport via diffusion
   Reduced thioredoxin [cytosol] <-> Reduced thioredoxin [peroxisome/glyoxysome]

39. Fatty acid intracellular transport
   Tetracosanoyl CoA n C240CoA [cytosol] <-> Tetracosanoyl CoA n C240CoA [peroxisome/glyoxysome]

40. Tyrosine peroxisomal transport via proton symport
   H+ [cytosol] + L-Tyrosine [cytosol] <-> H+ [peroxisome/glyoxysome] + L-Tyrosine [peroxisome/glyoxysome]

41. Citratemalate antiport into peroxisome
   Citrate [peroxisome/glyoxysome] + L-Malate [cytosol] <-> Citrate [cytosol] + L-Malate [peroxisome/glyoxysome]

42. Citrateisocitrate antiport into peroxisome
   Citrate [cytosol] + Isocitrate [peroxisome/glyoxysome] <-> Citrate [peroxisome/glyoxysome] + Isocitrate [cytosol]

43. Malateoxaloacetate shuttle
   L-Malate [peroxisome/glyoxysome] + Oxaloacetate [cytosol] <-> L-Malate [cytosol] + Oxaloacetate [peroxisome/glyoxysome]

Genes: ANT1, PXA1, PXA2, FAT1

Subsystem: Transport, Peroxisomal